Biosynthesis of vancomycin group antibiotics in Acidovorax sp. KKS102
Subsystem of Path2Models BMID000000142105, a genome-scale metabolic model of Acidovorax sp. KKS102. It holds 1 reaction and 1 gene.
The model assigns no subsystems; reactions are grouped by the KEGG pathway of their KEGG reaction, so a group may be only a fragment of its pathway. Arrows are two-way because the pipeline did not curate directions.

1. dTDPglucose 4,6-hydro-lyase (MNXR5009_i), EC 4.2.1.46
   H2O + dTDP-4-dehydro-6-deoxy-alpha-D-glucose ⇌ dTDP-alpha-D-glucose  (intracellular)
   Genes: C380_03075